Pathway: Metabolic pathways - Musca domestica (house fly) (part 7 of 9)
KEGG pathway mde01100
Organism: Musca domestica (house fly) (Eukaryotes > Animals > Insects > Diptera)
Projected from a reference pathway through KEGG orthologs, so not all of it need apply to this organism.

Further reactions
  1-Phosphatidyl-D-myo-inositol <=> 1-Phosphatidyl-1D-myo-inositol 3-phosphate. ATP + 1-Phosphatidyl-D-myo-inositol <=> ADP + 1-Phosphatidyl-1D-myo-inositol 3-phosphate (R03362, EC 2.7.1.137, 2.7.1.154). Catalysed by phosphatidylinositol 3-kinase: Pi3K59F (101893911); phosphatidylinositol-4-phosphate 3-kinase: Pi3K68D (101896512).
  1-Phosphatidyl-D-myo-inositol <=> 1-Phosphatidyl-1D-myo-inositol 4-phosphate. 1-Phosphatidyl-1D-myo-inositol 4-phosphate + H2O <=> 1-Phosphatidyl-D-myo-inositol + Orthophosphate (R11680, EC 3.1.3.-). Catalysed by phosphatidylinositol 4-phosphatase: Sac1 (101891040); phosphatidylinositol 4-phosphatase: sp3 (101890568).
  1-Phosphatidyl-1D-myo-inositol 4-phosphate <=> 1-Phosphatidyl-D-myo-inositol 4,5-bisphosphate. 1-Phosphatidyl-D-myo-inositol 4,5-bisphosphate + H2O <=> 1-Phosphatidyl-1D-myo-inositol 4-phosphate + Orthophosphate (R04404, EC 3.1.3.36). Catalysed by inositol polyphosphate 5-phosphatase INPP5B/F: Ocrl (101897751); inositol polyphosphate 5-phosphatase INPP5E: INPP5E (101894948); synaptojanin: 101898444, 131805562.
  1-Phosphatidyl-1D-myo-inositol 4-phosphate <=> 1-Phosphatidyl-1D-myo-inositol 3,4-bisphosphate. ATP + 1-Phosphatidyl-1D-myo-inositol 4-phosphate <=> ADP + 1-Phosphatidyl-1D-myo-inositol 3,4-bisphosphate (R05795, EC 2.7.1.154). Catalysed by phosphatidylinositol-4-phosphate 3-kinase: Pi3K68D.
  1-Phosphatidyl-1D-myo-inositol 3,4-bisphosphate <=> 1-Phosphatidyl-1D-myo-inositol 3-phosphate. 1-Phosphatidyl-1D-myo-inositol 3,4-bisphosphate + H2O <=> 1-Phosphatidyl-1D-myo-inositol 3-phosphate + Orthophosphate (R07299, EC 3.1.3.66). Catalysed by inositol polyphosphate-4-phosphatase: 101900216.
  (GlcN)1 (Ino(acyl)-P)1 (Man)3 (EtN)1 (P)1 <=> (GlcN)1 (Ino(acyl)-P)1 (Man)4 (EtN)1 (P)1. Dolichyl phosphate D-mannose + G00149 <=> Dolichyl phosphate + G00140 (R07129, EC 2.4.1.-). Catalysed by GPI mannosyltransferase 4: 101896912.
  (GlcN)1 (Ino(acyl)-P)1 (Man)4 (EtN)1 (P)1 <=> (GlcN)1 (Ino(acyl)-P)1 (Man)4 (EtN)2 (P)2. Phosphatidylethanolamine + G00140 <=> 1,2-Diacyl-sn-glycerol + G00141 (R05923, EC 2.7.-.-). Catalysed by GPI ethanolamine phosphate transferase 2/3 subunit F: PIG-F; GPI ethanolamine phosphate transferase 3 subunit O: PIG-O.
  (GlcN)1 (Ino(acyl)-P)1 (Man)4 (EtN)2 (P)2 <=> (GlcN)1 (Ino(acyl)-P)1 (Man)4 (EtN)3 (P)3. Phosphatidylethanolamine + G00141 <=> 1,2-Diacyl-sn-glycerol + G00151 (R05924, EC 2.7.-.-). Catalysed by GPI ethanolamine phosphate transferase 2/3 subunit F: PIG-F; ethanolamine phosphate transferase 2 subunit G: PIG-G.
  2-Polyprenyl-6-methoxyphenol <=> 2-Polyprenyl-6-methoxy-1,4-benzoquinone. 2-Polyprenyl-6-methoxyphenol + Oxygen <=> 2-Polyprenyl-6-methoxy-1,4-benzoquinone + H2O (R08773, EC 1.14.13.-). Catalysed by 4-hydroxy-3-polyprenylbenzoate 5-hydroxylase / 2-methoxy-6-polyprenylphenol 4-hydroxylase: Coq6.
  2-Polyprenyl-6-methoxy-1,4-benzoquinone <=> 2-Polyprenyl-3-methyl-6-methoxy-1,4-benzoquinone. 2-Polyprenyl-6-methoxy-1,4-benzoquinone + S-Adenosyl-L-methionine <=> 2-Polyprenyl-3-methyl-6-methoxy-1,4-benzoquinone + S-Adenosyl-L-homocysteine (R08774). Catalysed by 2-methoxy-6-polyprenyl-1,4-benzoquinol methylase: Coq5.
  2-Polyprenyl-3-methyl-6-methoxy-1,4-benzoquinone <=> 2-Polyprenyl-3-methyl-5-hydroxy-6-methoxy-1,4-benzoquinone. 2-Polyprenyl-3-methyl-6-methoxy-1,4-benzoquinone + Reduced acceptor + Oxygen <=> 2-Polyprenyl-3-methyl-5-hydroxy-6-methoxy-1,4-benzoquinone + Acceptor + H2O (R08775, EC 1.14.13.-). Catalysed by 3-demethoxyubiquinol 3-hydroxylase: Coq7.
  L-Homocysteine <=> L-Methionine. S-Methyl-L-methionine + L-Homocysteine <=> 2 L-Methionine (R11063, EC 2.1.1.10). Catalysed by homocysteine S-methyltransferase: 101892870, 101898018, 101898193, 131804063.
  Sucrose <=> D-Glucose + D-Fructose. Sucrose + H2O <=> D-Fructose + D-Glucose (R00801, EC 3.2.1.20). Catalysed by alpha-glucosidase: 101894876, 101895212, 101895383, 101895561, 101895737, 101896089, 101896238, 101896409, 101898798, 101898971, 101899510, 131804162.
  alpha,alpha-Trehalose <=> D-Glucose. alpha,alpha-Trehalose + H2O <=> 2 D-Glucose (R00010, EC 3.2.1.28). Catalysed by alpha,alpha-trehalase: 101892311, 131800957.
  UDP-glucose <=> alpha,alpha'-Trehalose 6-phosphate. UDP-glucose + alpha-D-Glucose 6-phosphate <=> UDP + alpha,alpha'-Trehalose 6-phosphate (R02737, EC 2.4.1.15). Catalysed by trehalose 6-phosphate synthase/phosphatase: TPS (101889052), 131805494.
  alpha,alpha'-Trehalose 6-phosphate <=> alpha,alpha-Trehalose. alpha,alpha'-Trehalose 6-phosphate + H2O <=> alpha,alpha-Trehalose + Orthophosphate (R02778, EC 3.1.3.12). Catalysed by trehalose 6-phosphate phosphatase: 101888519, 101888696, 131805509, 131805524; trehalose 6-phosphate synthase/phosphatase: TPS, 131805494.
  UDP-glucuronate <=> D-Glucuronate. UDP-glucuronate + H2O <=> UDP + D-Glucuronate (R08615, EC 2.4.1.17). Catalysed by glucuronosyltransferase: 101889773, 101890271, Ugt301D1, 101893798, 101895816, 101897074, 101900174, Ugt317A1, 131800325, Ugt307A1, 131803121, 131804196.
  D-Glucuronolactone <=> D-Glucarate. D-Glucuronolactone + NAD+ + 2 H2O <=> D-Glucarate + NADH + H+ (R02957, EC 1.2.1.3). Catalysed by aldehyde dehydrogenase (NAD+): Aldh, 101889026, 131806636; aldehyde dehydrogenase family 7 member A1: Aldh7A1.
  L-Arabitol <=> L-Arabinose. L-Arabitol + NAD+ <=> L-Arabinose + NADH + H+ (R01758, EC 1.1.1.21). Catalysed by aldehyde reductase: 101894281, 101900347, 101901824, 131803913.
  L-Arabitol <=> L-Arabinose. L-Arabitol + NADP+ <=> L-Arabinose + NADPH + H+ (R01759, EC 1.1.1.21). Catalysed by aldehyde reductase: 101894281, 101900347, 101901824, 131803913.
  (GlcNAc)3 (Man)3 (Asn)1 <=> (GlcNAc)3 (LFuc)1 (Man)3 (Asn)1. GDP-L-fucose + G00014 <=> GDP + G10770 (R09319, EC 2.4.1.68). Catalysed by glycoprotein 6-alpha-L-fucosyltransferase: FucT6.
  (Gal)1 (GlcNAc)3 (LFuc)1 (Man)3 (Asn)1 <=> (Gal)1 (GlcNAc)2 (LFuc)1 (Man)3 (Asn)1. G13057 + H2O <=> N-Acetyl-D-glucosamine + G13058 (R09323, EC 3.2.1.52). Catalysed by hexosaminidase: 101891163.
  (Gal)1 (GlcNAc)2 (LFuc)1 (Man)3 (Asn)1 <=> (Gal)1 (GlcNAc)2 (LFuc)2 (Man)3 (Asn)1. GDP-L-fucose + G13058 <=> GDP + G13059 (R09324, EC 2.4.1.-). Catalysed by alpha-1,3-fucosyltransferase: 101900945.
  (GlcNAc)3 (LFuc)1 (Man)3 (Asn)1 <=> (GlcNAc)3 (LFuc)2 (Man)3. GDP-L-fucose + G10770 <=> GDP + G05477 (R11318, EC 2.4.1.214). Catalysed by glycoprotein 3-alpha-L-fucosyltransferase: FucTA (101901412).
  (GlcNAc)3 (LFuc)2 (Man)3 <=> (GlcNAc)2 (LFuc)2 (Man)3 (Asn)1. G05477 + H2O <=> G10920 + N-Acetyl-D-glucosamine (R11317, EC 3.2.1.52). Catalysed by beta-hexosaminidase Fdl: 101897359.
  (GlcNAc)4 (Man)3 (Xyl)1 (Asn)1 <=> (GlcNAc)4 (LFuc)1 (Man)3 (Xyl)1 (Asn)1. GDP-L-fucose + G00179 <=> GDP + G13056 (R09318, EC 2.4.1.214). Catalysed by glycoprotein 3-alpha-L-fucosyltransferase: FucTA.
  Indole-3-acetaldehyde <=> Indole-3-acetate. Indole-3-acetaldehyde + NAD+ + H2O <=> Indole-3-acetate + NADH + H+ (R02678, EC 1.2.1.3). Catalysed by aldehyde dehydrogenase (NAD+): Aldh, 101889026, 131806636; aldehyde dehydrogenase family 7 member A1: Aldh7A1.
  3,4-Dihydroxy-L-phenylalanine <=> 3,4-Dihydroxyphenylacetaldehyde. 3,4-Dihydroxy-L-phenylalanine + Oxygen + H2O <=> 3,4-Dihydroxyphenylacetaldehyde + CO2 + Ammonia + Hydrogen peroxide (R11916, EC 4.1.1.107). Catalysed by 3,4-dihydroxyphenylacetaldehyde synthase: amd (101888467).
  3,4-Dihydroxyphenylacetaldehyde <=> 3,4-Dihydroxyphenylacetate. 3,4-Dihydroxyphenylacetaldehyde + NAD+ + H2O <=> 3,4-Dihydroxyphenylacetate + NADH + H+ (R03300, EC 1.2.1.5). Catalysed by aldehyde dehydrogenase (NAD(P)+): Aldh-III.
  3,4-Dihydroxyphenylacetaldehyde <=> 3,4-Dihydroxyphenylacetate. 3,4-Dihydroxyphenylacetaldehyde + NADP+ + H2O <=> 3,4-Dihydroxyphenylacetate + NADPH + H+ (R03302, EC 1.2.1.5). Catalysed by aldehyde dehydrogenase (NAD(P)+): Aldh-III.
  Formylanthranilate <=> Anthranilate. Formylanthranilate + H2O <=> Formate + Anthranilate (R00988, EC 3.5.1.9). Catalysed by arylformamidase: 101896956.
  L-Kynurenine <=> 4-(2-Aminophenyl)-2,4-dioxobutanoate. L-Kynurenine + 2-Oxoglutarate <=> 4-(2-Aminophenyl)-2,4-dioxobutanoate + L-Glutamate (R01956, EC 2.6.1.7). Catalysed by kynurenine---oxoglutarate transaminase / cysteine-S-conjugate beta-lyase / glutamine---phenylpyruvate transaminase: Kyat.
  3-Hydroxyanthranilate <=> Cinnavalininate. 2 3-Hydroxyanthranilate + 4 Oxygen <=> Cinnavalininate + 2 Superoxide + 2 Hydrogen peroxide + 2 H+ (R02670, EC 1.11.1.6). Catalysed by catalase: 101888497, 101897799, 131801944.
  Nicotinate D-ribonucleotide <=> Nicotinate. Nicotinate D-ribonucleotide + Diphosphate + ADP + Orthophosphate <=> Nicotinate + 5-Phospho-alpha-D-ribose 1-diphosphate + ATP + H2O + H+ (R01724, EC 6.3.4.21). Catalysed by nicotinate phosphoribosyltransferase: Naprt (101898238).
  Nicotinate D-ribonucleotide <=> Nicotinate D-ribonucleoside. Nicotinate D-ribonucleotide + H2O <=> Nicotinate D-ribonucleoside + Orthophosphate (R03346, EC 3.1.3.5). Catalysed by 5'-nucleotidase: 101889086, Nt5b; 5'-nucleotidase: 101892536, 101900817, 101900994.
  Nicotinate D-ribonucleoside <=> Nicotinate. Nicotinate D-ribonucleoside + Orthophosphate <=> Nicotinate + alpha-D-Ribose 1-phosphate + H+ (R02295, EC 2.4.2.1). Catalysed by purine-nucleoside phosphorylase: 101898644.
  NAD+ <=> Nicotinamide. NAD+ + H2O <=> Nicotinamide + ADP-ribose (R00102, EC 3.2.2.6). Catalysed by NAD(+) hydrolase SARM1: Sarm (101888424).
  NAD+ <=> NADP+. ATP + NAD+ <=> ADP + NADP+ (R00104, EC 2.7.1.23). Catalysed by NAD+ kinase: Nadk2 (101894592), Nadk1b (101899428).
  NAD+ <=> Nicotinamide. NAD+ + Histone N6-acetyl-L-lysine + H2O <=> Nicotinamide + Histone-L-lysine + O-Acetyl-ADP-ribose + H+ (R10633, EC 2.3.1.286). Catalysed by NAD-dependent protein deacetylase sirtuin 1: Sirt1 (101899580); NAD-dependent protein deacetylase sirtuin 2: Sirt2 (101899889); NAD-dependent protein deacetylase/lipoamidase sirtuin 4: Sirt4 (101901011); NAD-dependent protein deacetylase sirtuin 6: Sirt6 (101900605).
  NAD+ <=> Nicotinamide. NAD+ + Protein N6-acetyl-L-lysine + H2O <=> Nicotinamide + Protein lysine + O-Acetyl-ADP-ribose + H+ (R10634, EC 2.3.1.286). Catalysed by NAD-dependent protein deacetylase sirtuin 1: Sirt1; NAD-dependent protein deacetylase sirtuin 2: Sirt2; NAD-dependent protein deacetylase/lipoamidase sirtuin 4: Sirt4; NAD-dependent protein deacetylase sirtuin 6: Sirt6.
  dGDP <=> dGTP. dGTP + Pyruvate <=> dGDP + Phosphoenolpyruvate (R01858, EC 2.7.1.40). Catalysed by pyruvate kinase: 101889708, 101890104, 101892944, 101899909, 131802074.
  dGDP <=> dGMP. ATP + dGMP <=> ADP + dGDP (R02090, EC 2.7.4.8). Catalysed by guanylate kinase: 101893460.
  dCDP <=> dCMP. ATP + dCMP <=> ADP + dCDP (R01665, EC 2.7.4.14). Catalysed by UMP-CMP kinase: 101898297, 131806437.
  Links Enzyme N6-(lipoyl)lysine + 4-Methyl-2-oxopentanoate and [Dihydrolipoyllysine-residue (2-methylpropanoyl)transferase] S-(3-methylbutanoyl)dihydrolipoyllysine. 4-Methyl-2-oxopentanoate + Enzyme N6-(lipoyl)lysine <=> [Dihydrolipoyllysine-residue (2-methylpropanoyl)transferase] S-(3-methylbutanoyl)dihydrolipoyllysine + CO2 (R01702, EC 1.2.4.4). Catalysed by 2-oxoisovalerate dehydrogenase E1 component subunit alpha: BckdhA; 2-oxoisovalerate dehydrogenase E1 component subunit beta: 101899884, BckdhB.
  4-Aminobutanoate <=> Homocarnosine. Homocarnosine + H2O <=> 4-Aminobutanoate + L-Histidine (R01992, EC 3.4.13.18). Catalysed by cytosolic nonspecific dipeptidase: Cndp2.
  D-Arginine <=> 5-Guanidino-2-oxopentanoate. D-Arginine + H2O + Oxygen <=> 5-Guanidino-2-oxopentanoate + Ammonia + Hydrogen peroxide (R02923, EC 1.4.3.3). Catalysed by D-amino-acid oxidase: Daao2.
  Pyridoxal phosphate <=> Pyridoxamine phosphate. Pyridoxamine phosphate + H2O + Oxygen <=> Pyridoxal phosphate + Ammonia + Hydrogen peroxide (R00277, EC 1.4.3.5). Catalysed by pyridoxamine 5'-phosphate oxidase: sgll.
  Pyridoxamine phosphate <=> Pyridoxamine. ATP + Pyridoxamine <=> ADP + Pyridoxamine phosphate (R02493, EC 2.7.1.35). Catalysed by pyridoxine kinase: 101899888.
  Pyridoxamine phosphate <=> Pyridoxamine. Pyridoxamine + Orthophosphate <=> Pyridoxamine phosphate + H2O (R02494, EC 3.1.3.74). Catalysed by pyridoxal phosphate phosphatase PHOSPHO2: 101891971.
  D-Glucono-1,5-lactone <=> D-Glucose. D-Glucose + Quinone <=> D-Glucono-1,5-lactone + Hydroquinone (R00305, EC 1.1.5.9). Catalysed by glucose 1-dehydrogenase (FAD, quinone): 101900331, 101900635.
  Tryptamine <=> Indole-3-acetaldehyde. Tryptamine + H2O + Oxygen <=> Indole-3-acetaldehyde + Ammonia + Hydrogen peroxide (R02173, EC 1.4.3.4). Catalysed by monoamine oxidase: 101896944, 131803806.
  Androstenedione <=> 5alpha-Androstane-3,17-dione. 5alpha-Androstane-3,17-dione + NADP+ <=> Androstenedione + NADPH + H+ (R10242, EC 1.3.1.22). Catalysed by 3-oxo-5-alpha-steroid 4-dehydrogenase 3 / polyprenol reductase: 101899650, 101900443, 131800346, 131803438.
  Androsterone <=> Androsterone glucuronide. Androsterone + UDP-glucuronate <=> Androsterone glucuronide + UDP (R02478, EC 2.4.1.17). Catalysed by glucuronosyltransferase: 101889773, 101890271, Ugt301D1, 101893798, 101895816, 101897074, 101900174, Ugt317A1, 131800325, Ugt307A1, 131803121, 131804196.
  Estrone <=> Estradiol-17beta. Estradiol-17beta + NAD+ <=> Estrone + NADH + H+ (R02352, EC 1.1.1.62). Catalysed by 17beta-estradiol 17-dehydrogenase / very-long-chain 3-oxoacyl-CoA reductase: 101898425, 131801121; 17beta-estradiol 17-dehydrogenase / 3alpha(17beta)-hydroxysteroid dehydrogenase (NAD+) / 3-oxoacyl-[acyl-carrier protein] reductase alpha subunit: 101889816.
  Testosterone <=> Androstenediol. Testosterone + H+ + NADH <=> Androstenediol + NAD+ (R02499, EC 1.1.1.145, 5.3.3.1). Catalysed by 3beta-hydroxy-Delta5-steroid dehydrogenase / steroid Delta-isomerase: 101899660.
  Estriol <=> 16alpha-Hydroxyestrone. Estriol + NAD+ <=> 16alpha-Hydroxyestrone + NADH + H+ (R04681, EC 1.1.1.62). Catalysed by 17beta-estradiol 17-dehydrogenase / very-long-chain 3-oxoacyl-CoA reductase: 101898425, 131801121; 17beta-estradiol 17-dehydrogenase / 3alpha(17beta)-hydroxysteroid dehydrogenase (NAD+) / 3-oxoacyl-[acyl-carrier protein] reductase alpha subunit: 101889816.
  Estriol <=> 16alpha-Hydroxyestrone. Estriol + NADP+ <=> 16alpha-Hydroxyestrone + NADPH + H+ (R04682, EC 1.1.1.62). Catalysed by 17beta-estradiol 17-dehydrogenase / very-long-chain 3-oxoacyl-CoA reductase: 101898425, 131801121; 17beta-estradiol 17-dehydrogenase / 3alpha(17beta)-hydroxysteroid dehydrogenase (NAD+) / 3-oxoacyl-[acyl-carrier protein] reductase alpha subunit: 101889816.
  Estrone <=> Estradiol-17beta. Estradiol-17beta + NADP+ <=> Estrone + NADPH + H+ (R02353, EC 1.1.1.62). Catalysed by 17beta-estradiol 17-dehydrogenase / very-long-chain 3-oxoacyl-CoA reductase: 101898425, 131801121; 17beta-estradiol 17-dehydrogenase / 3alpha(17beta)-hydroxysteroid dehydrogenase (NAD+) / 3-oxoacyl-[acyl-carrier protein] reductase alpha subunit: 101889816.
  Thymidine <=> dTMP. ATP + Thymidine <=> ADP + dTMP (R01567, EC 2.7.1.145). Catalysed by deoxynucleoside kinase: 101896877.
  Thymidine <=> dTMP. dTMP + H2O <=> Thymidine + Orthophosphate (R01569, EC 3.1.3.5). Catalysed by 5'-nucleotidase: 101889086, Nt5b; 5'-nucleotidase: 101892536, 101900817, 101900994.
  HCO3- <=> CO2. HCO3- + H+ <=> CO2 + H2O (R10092, EC 4.2.1.1). Catalysed by carbonic anhydrase: 101888329, 101889321, CAH2 (101889421), CAH9 (101890232), 101891235, 101892824, CAH7 (101897038), CAH3 (101898963), 101900587, CAH1 (101901807), 109612220, 109613357; carbonic anhydrase: CAHbeta (101888157).
  Starch <=> Dextrin. Starch <=> Dextrin + Maltose (R02112, EC 3.2.1.1). Catalysed by alpha-amylase: 101890748, 101897056, 101900389, 131800409, 131802934, 131802935.
  Maltodextrin <=> Maltose. Maltodextrin + H2O <=> Maltose (R11262, EC 3.2.1.1). Catalysed by alpha-amylase: 101890748, 101897056, 101900389, 131800409, 131802934, 131802935.
  Maltose <=> D-Glucose. Maltose + H2O <=> 2 D-Glucose (R00028, EC 3.2.1.20). Catalysed by alpha-glucosidase: 101894876, 101895212, 101895383, 101895561, 101895737, 101896089, 101896238, 101896409, 101898798, 101898971, 101899510, 131804162.
  S-Adenosyl-L-homocysteine <=> S-Adenosyl-L-methionine. S-Adenosyl-L-methionine + Glycine <=> S-Adenosyl-L-homocysteine + Sarcosine (R00367, EC 2.1.1.20). Catalysed by glycine N-methyltransferase: Gnmt (101892983).
  6-Pyruvoyltetrahydropterin <=> 6-Lactoyl-5,6,7,8-tetrahydropterin. 6-Lactoyl-5,6,7,8-tetrahydropterin + NADP+ <=> 6-Pyruvoyltetrahydropterin + NADPH + H+ (R04285, EC 1.1.1.21). Catalysed by aldehyde reductase: 101894281, 101900347, 101901824, 131803913.
  6-Lactoyl-5,6,7,8-tetrahydropterin <=> Tetrahydrobiopterin. Tetrahydrobiopterin + NADP+ <=> 6-Lactoyl-5,6,7,8-tetrahydropterin + NADPH + H+ (R01813, EC 1.1.1.153). Catalysed by sepiapterin reductase: 101889810, 101896886, 101897057.
  Tetrahydrobiopterin <=> Dihydrobiopterin. Dihydrobiopterin + NADH + H+ <=> Tetrahydrobiopterin + NAD+ (R01793, EC 1.5.1.34). Catalysed by dihydropteridine reductase: Dhpr (101888037).
  7,8-Dihydrobiopterin <=> Sepiapterin. 7,8-Dihydrobiopterin + NADP+ <=> Sepiapterin + NADPH + H+ (R02975, EC 1.1.1.153). Catalysed by sepiapterin reductase: 101889810, 101896886, 101897057.
  Tetrahydrobiopterin <=> Dihydrobiopterin. Dihydrobiopterin + NADPH + H+ <=> Tetrahydrobiopterin + NADP+ (R01794, EC 1.5.1.34). Catalysed by dihydropteridine reductase: Dhpr.
  Tetrahydrobiopterin <=> 4a-Hydroxytetrahydrobiopterin. L-Phenylalanine + Tetrahydrobiopterin + Oxygen <=> L-Tyrosine + 4a-Hydroxytetrahydrobiopterin (R07211, EC 1.14.16.1). Catalysed by phenylalanine-4-hydroxylase: 101888256.
  4a-Hydroxytetrahydrobiopterin <=> Dihydrobiopterin. 4a-Hydroxytetrahydrobiopterin <=> Dihydrobiopterin + H2O (R04734, EC 4.2.1.96). Catalysed by 4a-hydroxytetrahydrobiopterin dehydratase: Pcd (101899463).
  Tetrahydrobiopterin <=> 4a-Hydroxytetrahydrobiopterin. L-Tyrosine + Tetrahydrobiopterin + Oxygen <=> 3,4-Dihydroxy-L-phenylalanine + 4a-Hydroxytetrahydrobiopterin (R07212, EC 1.14.16.2). Catalysed by tyrosine 3-monooxygenase: ple.
  Tetrahydrobiopterin <=> 4a-Hydroxytetrahydrobiopterin. L-Tryptophan + Tetrahydrobiopterin + Oxygen <=> 5-Hydroxy-L-tryptophan + 4a-Hydroxytetrahydrobiopterin (R07213, EC 1.14.16.4). Catalysed by tryptophan 5-monooxygenase: Trhn.
  Tetrahydrobiopterin <=> 6-(1'-Hydroxy-2'-oxopropyl)-tetrahydropterin. Tetrahydrobiopterin + NADP+ <=> 6-(1'-Hydroxy-2'-oxopropyl)-tetrahydropterin + NADPH + H+ (R11764, EC 1.1.1.21). Catalysed by aldehyde reductase: 101894281, 101900347, 101901824, 131803913.
  6-(1'-Hydroxy-2'-oxopropyl)-tetrahydropterin <=> 6-Pyruvoyltetrahydropterin. 6-(1'-Hydroxy-2'-oxopropyl)-tetrahydropterin + NADP+ <=> 6-Pyruvoyltetrahydropterin + NADPH + H+ (R11763, EC 1.1.1.153). Catalysed by sepiapterin reductase: 101889810, 101896886, 101897057.
  Tetrahydrobiopterin <=> 7,8-Dihydrobiopterin. Tetrahydrobiopterin + NADP+ <=> 7,8-Dihydrobiopterin + NADPH + H+ (R11765, EC 1.5.1.3). Catalysed by dihydrofolate reductase: 101899582, 131805425.
  Tyramine <=> 4-Hydroxyphenylacetaldehyde. Tyramine + H2O + Oxygen <=> 4-Hydroxyphenylacetaldehyde + Ammonia + Hydrogen peroxide (R02382, EC 1.4.3.4). Catalysed by monoamine oxidase: 101896944, 131803806.
  Very-long-chain acyl-CoA <=> Very-long-chain trans-2,3-dehydroacyl-CoA. Very-long-chain acyl-CoA + NADP+ <=> Very-long-chain trans-2,3-dehydroacyl-CoA + NADPH + H+ (R10828, EC 1.3.1.93). Catalysed by very-long-chain enoyl-CoA reductase: Sc2 (101887858).
  Sphinganine <=> Sphinganine 1-phosphate. ATP + Sphinganine <=> ADP + Sphinganine 1-phosphate (R02976, EC 2.7.1.91). Catalysed by sphingosine kinase: Sk2, Sk1.
  Sphinganine 1-phosphate <=> Ethanolamine phosphate. Sphinganine 1-phosphate <=> Ethanolamine phosphate + Hexadecanal (R02464, EC 4.1.2.27). Catalysed by sphinganine-1-phosphate aldolase: Sply.
  Ethanolamine phosphate <=> Acetaldehyde. Ethanolamine phosphate + H2O <=> Acetaldehyde + Ammonia + Orthophosphate (R00748, EC 4.2.3.2). Catalysed by ethanolamine-phosphate phospho-lyase: 101888323, 101890114.
  Sphinganine <=> Dihydroceramide. Dihydroceramide + H2O <=> Fatty acid + Sphinganine (R06518, EC 3.5.1.23). Catalysed by neutral ceramidase: CDase.
  Sphinganine <=> Sphinganine 1-phosphate. Sphinganine 1-phosphate + H2O <=> Sphinganine + Orthophosphate (R06520, EC 3.1.3.4). Catalysed by phospholipid phosphatase: 101888364, 101888532, 101888890, 101889071, 101893716, 101894404, 101895662, 101901751, 109613654, 131801174, 131801175, 131801185, 131801186, 131801635, 131803761, 131805670, 131805695, 131806682, 131806684.
  Phytosphingosine <=> Phytoceramide. Phytoceramide + H2O <=> Fatty acid + Phytosphingosine (R06528, EC 3.5.1.23). Catalysed by neutral ceramidase: CDase.
  N-Acylsphingosine <=> Ceramide 1-phosphate. ATP + N-Acylsphingosine <=> ADP + Ceramide 1-phosphate (R01495, EC 2.7.1.138). Catalysed by ceramide kinase: 101894449.
  N-Acylsphingosine <=> Sphingosine. Acyl-CoA + Sphingosine <=> CoA + N-Acylsphingosine (R01496, EC 2.3.1.291). Catalysed by sphingoid base N-palmitoyltransferase: 101890389.
  Sphingosine <=> Sphingosine 1-phosphate. Sphingosine 1-phosphate + H2O <=> Sphingosine + Orthophosphate (R06521, EC 3.1.3.4). Catalysed by phospholipid phosphatase: 101888364, 101888532, 101888890, 101889071, 101893716, 101894404, 101895662, 101901751, 109613654, 131801174, 131801175, 131801185, 131801186, 131801635, 131803761, 131805670, 131805695, 131806682, 131806684.
  N-Acylsphingosine <=> Glucosylceramide. Glucosylceramide + H2O <=> D-Glucose + N-Acylsphingosine (R01498, EC 3.2.1.45). Catalysed by glucosylceramidase: 101891875; non-lysosomal glucosylceramidase: 101890677.
  N-Acylsphingosine <=> Sphingomyelin. Sphingomyelin + H2O <=> N-Acylsphingosine + Choline phosphate (R02541, EC 3.1.4.12). Catalysed by sphingomyelin phosphodiesterase: 101901477, 131802866; sphingomyelin phosphodiesterase 4: 101900853.
  N-Acylsphingosine <=> Ceramide 1-phosphate. Ceramide 1-phosphate + H2O <=> N-Acylsphingosine + Orthophosphate (R06522, EC 3.1.3.4). Catalysed by phospholipid phosphatase: 101888364, 101888532, 101888890, 101889071, 101893716, 101894404, 101895662, 101901751, 109613654, 131801174, 131801175, 131801185, 131801186, 131801635, 131803761, 131805670, 131805695, 131806682, 131806684.
  S-(Hydroxymethyl)glutathione <=> S-Formylglutathione. S-(Hydroxymethyl)glutathione + NAD+ <=> S-Formylglutathione + NADH + H+ (R06983, EC 1.1.1.284). Catalysed by S-(hydroxymethyl)glutathione dehydrogenase / alcohol dehydrogenase: Fdh.
  S-Formylglutathione <=> Formate. S-Formylglutathione + H2O <=> Formate + Glutathione (R00527, EC 3.1.2.12). Catalysed by S-formylglutathione hydrolase: 101901250.
  (GlcNAc)2 (Man)5 (Asn)1 <=> (GlcNAc)3 (Man)5 (Asn)1. UDP-N-acetyl-D-glucosamine + G00012 <=> UDP + G00013 (R05983, EC 2.4.1.101). Catalysed by alpha-1,3-mannosyl-glycoprotein beta-1,2-N-acetylglucosaminyltransferase: 101890826.
  Molybdoenzyme molybdenum cofactor <=> Thio-molybdenum cofactor. Molybdoenzyme molybdenum cofactor + L-Cysteine + Reduced acceptor + H+ <=> Thio-molybdenum cofactor + L-Alanine + H2O + Acceptor (R11583, EC 2.8.1.9). Catalysed by molybdenum cofactor sulfurtransferase: mal (101890540).
  Dopamine <=> 3,4-Dihydroxyphenylacetaldehyde. Dopamine + H2O + Oxygen <=> 3,4-Dihydroxyphenylacetaldehyde + Ammonia + Hydrogen peroxide (R04300, EC 1.4.3.4). Catalysed by monoamine oxidase: 101896944, 131803806.
  3-Methoxytyramine <=> 3-Methoxy-4-hydroxyphenylacetaldehyde. 3-Methoxytyramine + H2O + Oxygen <=> 3-Methoxy-4-hydroxyphenylacetaldehyde + Hydrogen peroxide + Ammonia (R04890, EC 1.4.3.4). Catalysed by monoamine oxidase: 101896944, 131803806.
  3-Methoxy-4-hydroxyphenylacetaldehyde <=> Homovanillate. 3-Methoxy-4-hydroxyphenylacetaldehyde + NAD+ + H2O <=> Homovanillate + NADH + H+ (R04888, EC 1.2.1.5). Catalysed by aldehyde dehydrogenase (NAD(P)+): Aldh-III.
  3-Methoxy-4-hydroxyphenylacetaldehyde <=> Homovanillate. 3-Methoxy-4-hydroxyphenylacetaldehyde + NADP+ + H2O <=> Homovanillate + NADPH + H+ (R04889, EC 1.2.1.5). Catalysed by aldehyde dehydrogenase (NAD(P)+): Aldh-III.
  gamma-L-Glutamyl-L-cysteine <=> 5-Oxoproline + L-Cysteine (R02743, EC 4.3.2.9). Catalysed by gamma-glutamylcyclotransferase: 101889641, 101898676.
  5-Oxoproline <=> L-Glutamate. ATP + 5-Oxoproline + 2 H2O <=> ADP + Orthophosphate + L-Glutamate (R00251, EC 3.5.2.9). Catalysed by 5-oxoprolinase (ATP-hydrolysing): 101901672.
  Propanoate <=> Propanoyl-CoA. ATP + Propanoate + CoA <=> AMP + Diphosphate + Propanoyl-CoA (R00925, EC 6.2.1.1, 6.2.1.17). Catalysed by acetyl-CoA synthetase: AcCoAS; propionyl-CoA synthetase: 101888238, 131806429.
  D-Tagatose 6-phosphate <=> D-Tagatose 1,6-bisphosphate. D-Tagatose 6-phosphate + ATP <=> D-Tagatose 1,6-bisphosphate + ADP (R03236, EC 2.7.1.11). Catalysed by 6-phosphofructokinase 1: Pfk.
  D-Tagatose 6-phosphate <=> D-Tagatose 1,6-bisphosphate. CTP + D-Tagatose 6-phosphate <=> CDP + D-Tagatose 1,6-bisphosphate (R03237, EC 2.7.1.11). Catalysed by 6-phosphofructokinase 1: Pfk.
  D-Tagatose 6-phosphate <=> D-Tagatose 1,6-bisphosphate. UTP + D-Tagatose 6-phosphate <=> UDP + D-Tagatose 1,6-bisphosphate (R03238, EC 2.7.1.11). Catalysed by 6-phosphofructokinase 1: Pfk.
  D-Tagatose 6-phosphate <=> D-Tagatose 1,6-bisphosphate. ITP + D-Tagatose 6-phosphate <=> IDP + D-Tagatose 1,6-bisphosphate (R03239, EC 2.7.1.11). Catalysed by 6-phosphofructokinase 1: Pfk.
  D-myo-Inositol 1,4,5-trisphosphate <=> 1D-myo-Inositol 1,4-bisphosphate. D-myo-Inositol 1,4,5-trisphosphate + H2O <=> 1D-myo-Inositol 1,4-bisphosphate + Orthophosphate (R03394, EC 3.1.3.56). Catalysed by inositol polyphosphate 5-phosphatase INPP5A: 5PtaseI; inositol polyphosphate 5-phosphatase INPP5J/K: 101889124.
  1D-myo-Inositol 1,4-bisphosphate <=> myo-Inositol 4-phosphate. 1D-myo-Inositol 1,4-bisphosphate + H2O <=> myo-Inositol 4-phosphate + Orthophosphate (R03393, EC 3.1.3.57). Catalysed by inositol polyphosphate 1-phosphatase: Ipp.
  myo-Inositol 4-phosphate <=> myo-Inositol. myo-Inositol 4-phosphate + H2O <=> myo-Inositol + Orthophosphate (R01186, EC 3.1.3.25). Catalysed by myo-inositol-1(or 4)-monophosphatase: 101888297, 101888472, 101895902.
  D-myo-Inositol 1,4,5-trisphosphate <=> 1D-myo-Inositol 1,3,4,5-tetrakisphosphate. 1D-myo-Inositol 1,3,4,5-tetrakisphosphate + H2O <=> D-myo-Inositol 1,4,5-trisphosphate + Orthophosphate (R03434, EC 3.1.3.62). Catalysed by multiple inositol-polyphosphate phosphatase / 2,3-bisphosphoglycerate 3-phosphatase: Mipp1, Mipp2.
  D-myo-Inositol 1,4,5-trisphosphate <=> 1D-myo-Inositol 1,4,5,6-tetrakisphosphate. ATP + D-myo-Inositol 1,4,5-trisphosphate <=> ADP + 1D-myo-Inositol 1,4,5,6-tetrakisphosphate (R05800, EC 2.7.1.151). Catalysed by inositol-polyphosphate multikinase: 101890959, 131803843.
  1D-myo-Inositol 1,4,5,6-tetrakisphosphate <=> 1D-myo-Inositol 1,3,4,5,6-pentakisphosphate. ATP + 1D-myo-Inositol 1,4,5,6-tetrakisphosphate <=> ADP + 1D-myo-Inositol 1,3,4,5,6-pentakisphosphate (R05801, EC 2.7.1.151). Catalysed by inositol-polyphosphate multikinase: 101890959, 131803843.
  4-Aminobutyraldehyde <=> 4-Aminobutanoate. 4-Aminobutyraldehyde + NADP+ + H2O <=> 4-Aminobutanoate + NADPH + H+ (R01986, EC 1.2.1.3). Catalysed by aldehyde dehydrogenase (NAD+): Aldh, 101889026, 131806636; aldehyde dehydrogenase family 7 member A1: Aldh7A1.
  4-Aminobutyraldehyde <=> 4-Aminobutanoate. 4-Aminobutyraldehyde + NAD+ + H2O <=> 4-Aminobutanoate + NADH + H+ (R02549, EC 1.2.1.3). Catalysed by aldehyde dehydrogenase (NAD+): Aldh, 101889026, 131806636; aldehyde dehydrogenase family 7 member A1: Aldh7A1.
  Spermidine <=> Spermine. S-Adenosylmethioninamine + Spermidine <=> 5'-Methylthioadenosine + Spermine (R02869, EC 2.5.1.22). Catalysed by spermine synthase: Sms (101896722).
  5-Hydroxy-N-formylkynurenine <=> 5-Hydroxykynurenine. 5-Hydroxy-N-formylkynurenine + H2O <=> 5-Hydroxykynurenine + Formate (R04911, EC 3.5.1.9). Catalysed by arylformamidase: 101896956.
  L-Noradrenaline <=> 3,4-Dihydroxymandelaldehyde. L-Noradrenaline + H2O + Oxygen <=> 3,4-Dihydroxymandelaldehyde + Ammonia + Hydrogen peroxide (R02532, EC 1.4.3.4). Catalysed by monoamine oxidase: 101896944, 131803806.
  3,4-Dihydroxymandelaldehyde <=> L-Adrenaline. L-Adrenaline + H2O + Oxygen <=> 3,4-Dihydroxymandelaldehyde + Methylamine + Hydrogen peroxide (R02919, EC 1.4.3.4). Catalysed by monoamine oxidase: 101896944, 131803806.
  L-Metanephrine <=> 3-Methoxy-4-hydroxyphenylglycolaldehyde. L-Metanephrine + H2O + Oxygen <=> 3-Methoxy-4-hydroxyphenylglycolaldehyde + Hydrogen peroxide + Methylamine (R04894, EC 1.4.3.4). Catalysed by monoamine oxidase: 101896944, 131803806.
  3-Methoxy-4-hydroxyphenylglycolaldehyde <=> 3-Methoxy-4-hydroxymandelate. 3-Methoxy-4-hydroxyphenylglycolaldehyde + NAD+ + H2O <=> 3-Methoxy-4-hydroxymandelate + NADH + H+ (R04891, EC 1.2.1.5). Catalysed by aldehyde dehydrogenase (NAD(P)+): Aldh-III.
  3-Methoxy-4-hydroxyphenylglycolaldehyde <=> 3-Methoxy-4-hydroxymandelate. 3-Methoxy-4-hydroxyphenylglycolaldehyde + NADP+ + H2O <=> 3-Methoxy-4-hydroxymandelate + NADPH + H+ (R04892, EC 1.2.1.5). Catalysed by aldehyde dehydrogenase (NAD(P)+): Aldh-III.
  3,4-Dihydroxymandelaldehyde <=> 3,4-Dihydroxyphenylethyleneglycol. 3,4-Dihydroxyphenylethyleneglycol + NAD+ <=> 3,4-Dihydroxymandelaldehyde + NADH + H+ (R04880, EC 1.1.1.1). Catalysed by alcohol dehydrogenase: 101900934; S-(hydroxymethyl)glutathione dehydrogenase / alcohol dehydrogenase: Fdh.
  3,4-Dihydroxymandelaldehyde <=> 3,4-Dihydroxymandelate. 3,4-Dihydroxymandelaldehyde + NAD+ + H2O <=> 3,4-Dihydroxymandelate + NADH + H+ (R04882, EC 1.2.1.5). Catalysed by aldehyde dehydrogenase (NAD(P)+): Aldh-III.
  3,4-Dihydroxymandelaldehyde <=> 3,4-Dihydroxymandelate. 3,4-Dihydroxymandelaldehyde + NADP+ + H2O <=> 3,4-Dihydroxymandelate + NADPH + H+ (R04883, EC 1.2.1.5). Catalysed by aldehyde dehydrogenase (NAD(P)+): Aldh-III.
  L-Normetanephrine <=> 3-Methoxy-4-hydroxyphenylglycolaldehyde. L-Normetanephrine + H2O + Oxygen <=> 3-Methoxy-4-hydroxyphenylglycolaldehyde + Ammonia + Hydrogen peroxide (R04893, EC 1.4.3.4). Catalysed by monoamine oxidase: 101896944, 131803806.
  L-Glutamate 5-semialdehyde <=> L-Glutamate. L-Glutamate 5-semialdehyde + NAD+ + H2O <=> L-Glutamate + NADH + H+ (R00245, EC 1.2.1.88). Catalysed by 1-pyrroline-5-carboxylate dehydrogenase: P5CDh1, P5CDh2.
